BiGGr 562_46743: Valine, leucine, and isoleucine metabolism
Organism: Escherichia coli (genome 562.46743)
16 reactions and 16 genes.
The model file names no subsystems; reactions are grouped by the subsystem or pathway that their identifiers have in BiGG, VMH, KEGG or MetaCyc, so a group may be only a fragment of its pathway.

1. 3-isopropylmalate dehydrogenase, EC 1.1.1.85
   (2R,3S)-3-isopropylmalate(2-) + NAD(1-) → (2S)-2-isopropyl-3-oxosuccinate(2-) + hydron + NADH(2-)  (cytosol)
   Genes: CICGLJBL_04599 or CICGLJBL_02201

2. 2-Oxo-4-methyl-3-carboxypentanoate decarboxylation, EC 1.1.1.85
   (2S)-2-isopropyl-3-oxosuccinate(2-) + hydron → 4-methyl-2-oxopentanoate + carbon dioxide  (cytosol)
   Genes: none (spontaneous)

3. leucine transaminase (irreversible), EC 2.6.1.42, 2.6.1.6, 2.6.1.67
   4-methyl-2-oxopentanoate + L-glutamate(1-) → 2-oxoglutarate(2-) + L-leucine zwitterion  (cytosol)
   Genes: CICGLJBL_05315 or CICGLJBL_05008

4. isoleucine transaminase, EC 2.6.1.42
   2-oxoglutarate(2-) + L-isoleucine zwitterion ⇌ (S)-3-methyl-2-oxovalerate + L-glutamate(1-)  (cytosol)
   Genes: CICGLJBL_05315

5. valine transaminase, EC 2.6.1.42, 2.6.1.6
   2-oxoglutarate(2-) + L-valine zwitterion ⇌ 3-methyl-2-oxobutanoate + L-glutamate(1-)  (cytosol)
   Genes: CICGLJBL_05315

6. 2-isopropylmalate synthase, EC 2.3.3.13
   3-methyl-2-oxobutanoate + acetyl-CoA(4-) + water → (2S)-2-isopropylmalate(2-) + coenzyme A(4-) + hydron  (cytosol)
   Genes: CICGLJBL_04598

7. 2-isopropylmalate hydratase, EC 4.2.1.33
   2-isopropylmaleate(2-) + water ⇌ (2S)-2-isopropylmalate(2-)  (cytosol)
   Genes: CICGLJBL_04601 and CICGLJBL_04600

8. 2-aceto-2-hydroxybutanoate synthase, EC 2.2.1.6
   2-oxobutanoate + hydron + pyruvate → (S)-2-acetyl-2-hydroxybutanoate + carbon dioxide  (cytosol)
   Genes: (CICGLJBL_00069 and CICGLJBL_00068) or (CICGLJBL_04596 and CICGLJBL_04595)

9. ketol-acid reductoisomerase (2-Acetolactate), EC 1.1.1.86
   (S)-2-acetyl-2-hydroxybutanoate + hydron + NADPH(4-) ⇌ (2R,3R)-2,3-dihydroxy-3-methylpentanoate + NADP(3-)  (cytosol)
   Genes: CICGLJBL_05311

10. Dihydroxy-acid dehydratase (2,3-dihydroxy-3-methylpentanoate), EC 4.2.1.9
   (2R,3R)-2,3-dihydroxy-3-methylpentanoate → (S)-3-methyl-2-oxovalerate + water  (cytosol)
   Genes: CICGLJBL_05314

11. ketol-acid reductoisomerase (2,3-dihydroxy-3-methylbutanoate), EC 1.1.1.383, 1.1.1.86
   (R)-2,3-dihydroxy-3-methylbutanoate + NADP(3-) ⇌ (2S)-2-hydroxy-2-methyl-3-oxobutanoate + hydron + NADPH(4-)  (cytosol)
   Genes: CICGLJBL_05311

12. acetolactate synthase, EC 2.2.1.6
   hydron + 2 pyruvate → (2S)-2-hydroxy-2-methyl-3-oxobutanoate + carbon dioxide  (cytosol)
   Genes: (CICGLJBL_04596 and CICGLJBL_04595) or (CICGLJBL_00069 and CICGLJBL_00068)

13. Valine-pyruvate aminotransferase, EC 2.6.1.66
   3-methyl-2-oxobutanoate + L-alanine ⇌ pyruvate + L-valine zwitterion  (cytosol)
   Genes: CICGLJBL_00219

14. dihydroxy-acid dehydratase (2,3-dihydroxy-3-methylbutanoate), EC 4.2.1.9
   (R)-2,3-dihydroxy-3-methylbutanoate → 3-methyl-2-oxobutanoate + water  (cytosol)
   Genes: CICGLJBL_05314

15. 3-isopropylmalate dehydratase, EC 4.2.1.33
   (2R,3S)-3-isopropylmalate(2-) ⇌ 2-isopropylmaleate(2-) + water  (cytosol)
   Genes: CICGLJBL_04601 and CICGLJBL_04600

16. L-threonine deaminase, EC 4.3.1.19
   L-threonine zwitterion → 2-oxobutanoate + ammonium  (cytosol)
   Genes: CICGLJBL_05313 or CICGLJBL_00699

Genes: CICGLJBL_05315, CICGLJBL_04601, CICGLJBL_04600, CICGLJBL_00069, CICGLJBL_00068, CICGLJBL_04596, CICGLJBL_04595, CICGLJBL_05314, CICGLJBL_05008, CICGLJBL_04599, CICGLJBL_02201, CICGLJBL_05311, CICGLJBL_04598, CICGLJBL_05313, CICGLJBL_00699, CICGLJBL_00219